Oxidative Phosphorylation in Thalassospira xiamenensis M-5 = DSM 17429
Subsystem of KBase model GCF_000300235.2, a genome-scale metabolic model of Thalassospira xiamenensis M-5 = DSM 17429. It holds 12 reactions and 28 genes.
The model file names no subsystems; reactions are grouped by the subsystem or pathway that their identifiers have in BiGG, VMH, KEGG or MetaCyc, so a group may be only a fragment of its pathway.

1. hydrogenase (ubiquinone-8: 2 protons), EC 1.18.99.1
   2 H+ [cytosol] + H2 [cytosol] + Ubiquinone-8 [cytosol] => 2 H+ [extracellular space] + Ubiquinol-8 [cytosol]
   Genes: TH3_RS05675 and TH3_RS07560 and TH3_RS12900

2. succinate dehyrdogenase
   FADH2 + Ubiquinone-8 => FAD + H+ + Ubiquinol-8  (cytosol)
   Genes: (TH3_RS18685 and sdhA) or sdhC or sdhD

3. quinone reductase, EC 1.6.5.2, 1.6.5.3
   NADH + H+ + 2-Demethylmenaquinone 8 => NAD + 2-Demethylmenaquinol 8  (cytosol)
   Genes: TH3_RS20605 and TH3_RS06995

4. Glucose dehydrogenase (ubiquinone-8 as acceptor)
   H2O [cytosol] + D-Glucose [cytosol] + Ubiquinone-8 [extracellular space] => H+ [cytosol] + GLCN [cytosol] + Ubiquinol-8 [extracellular space]
   Genes: TH3_RS12590

5. NAD(P) transhydrogenase, EC 1.6.1.1
   NADH [cytosol] + NADP [cytosol] + 2 H+ [extracellular space] <=> NAD [cytosol] + NADPH [cytosol] + 2 H+ [cytosol]
   Genes: TH3_RS14920 and TH3_RS14910 and TH3_RS14915

6. lactate oxidation, EC 1.1.2.3
   L-Lactate + Ubiquinone-8 => Pyruvate + Ubiquinol-8  (cytosol)
   Genes: TH3_RS08020 and TH3_RS01045

7. Nitrate reductase (Ubiquinol-8), EC 1.7.99.4
   2 H+ [cytosol] + Nitrate [cytosol] + Ubiquinol-8 [cytosol] => H2O [cytosol] + 2 H+ [extracellular space] + Nitrite [cytosol] + Ubiquinone-8 [cytosol]
   Genes: TH3_RS13050 or napA or (TH3_RS16765 and TH3_RS16760)

8. Nitrate reductase (Menaquinol-8)
   2 H+ [cytosol] + Nitrate [cytosol] + Menaquinol 8 [cytosol] <=> H2O [cytosol] + 2 H+ [extracellular space] + Nitrite [cytosol] + Menaquinone 8 [cytosol]
   Genes: nirB or TH3_RS13050 or napA

9. NADH dehydrogenase (menaquinone-8 & 0 protons), EC 1.6.5.3
   NADH + H+ + Menaquinone 8 => NAD + Menaquinol 8  (cytosol)
   Genes: TH3_RS20605 and TH3_RS06995

10. cytochrome oxidase bd (menaquinol-8: 2 protons)
   0.5 O2 [cytosol] + 2 H+ [cytosol] + Menaquinol 8 [cytosol] => H2O [cytosol] + 2 H+ [extracellular space] + Menaquinone 8 [cytosol]
   Genes: TH3_RS16930 or cyoA or TH3_RS12900 or petA or cyoC or cydB or sdhC or TH3_RS05270 or cyoB

11. glycerol-3-phosphate dehydrogenase (menaquinone-8), EC 1.1.99.5
   Glycerol-3-phosphate + Menaquinone 8 => Glycerone-phosphate + Menaquinol 8  (cytosol)
   Genes: glpD and glpD and glpD

12. L-Lactate dehydrogenase (menaquinone), EC 1.1.2.3
   L-Lactate + Menaquinone 8 => Pyruvate + Menaquinol 8  (cytosol)
   Genes: TH3_RS08020 and TH3_RS01045